One subsystem of SRR9220469.asm1 (Gibbons-Lab/2021_microbiome_course_data), a genome-scale metabolic model of an organism or community that the file does not name: 5 reactions and 11 genes.
The model file names no subsystems; reactions are grouped by the subsystem or pathway that their identifiers have in BiGG, VMH, KEGG or MetaCyc, so a group may be only a fragment of its pathway.

1. GABA transport via ABC system  periplasm
   4-Aminobutanoate [periplasm] + ATP [cytosol] + H2O [cytosol] -> 4-Aminobutanoate [cytosol] + ADP [cytosol] + H+ [cytosol] + Phosphate [cytosol]
   Genes: k141_19_127

2. L Alaninylglutamate  LalaLglu  transport via ABC system  periplasm
   L-alanine-L-glutamate [periplasm] + ATP [cytosol] + H2O [cytosol] -> L-alanine-L-glutamate [cytosol] + ADP [cytosol] + H+ [cytosol] + Phosphate [cytosol]
   Genes: (k141_15_119 and k141_15_88 and k141_19_242 and k141_1_14) or (k141_15_119 and k141_15_88 and k141_15_91 and k141_19_242 and k141_1_14) or (k141_15_119 and k141_15_88 and k141_19_242 and k141_1_14 and k141_9_62)

3. Phenylacetaldehyde transport via ABC system  periplasm
   ATP [cytosol] + H2O [cytosol] + Phenylacetaldehyde [periplasm] -> ADP [cytosol] + H+ [cytosol] + Phenylacetaldehyde [cytosol] + Phosphate [cytosol]
   Genes: k141_4_14

4. Phenyl ethylamine transport via ABC system  periplasm
   ATP [cytosol] + H2O [cytosol] + Phenethylamine [periplasm] -> ADP [cytosol] + H+ [cytosol] + Phenethylamine [cytosol] + Phosphate [cytosol]
   Genes: k141_4_14

5. Urea transport via ABC system (periplasm)
   ATP [cytosol] + H2O [cytosol] + Urea [periplasm] -> ADP [cytosol] + H+ [cytosol] + Phosphate [cytosol] + Urea [cytosol]
   Genes: k141_19_402 and k141_19_404 and k141_19_405

Genes: k141_19_127, k141_15_119, k141_15_88, k141_19_242, k141_1_14, k141_15_91, k141_9_62, k141_4_14, k141_19_402, k141_19_404, k141_19_405

Subsystem: Transport, ABC system